Cardiolipin Biosynthesis CL(a-13:0/i-17:0/i-14:0/i-20:0) (SMP0047026, PW047932)

Organism: Homo sapiens
Category: Disease

Description
Cardiolipin (CL) is an important component of the inner mitochondrial membrane where it constitutes about 20% of the total lipid composition. It is essential for the optimal function of numerous enzymes that are involved in mitochondrial energy metabolism. (Wikipedia) Cardiolipin biosynthesis occurs mainly in the mitochondria, but there also exists an alternative synthesis route for CDP-diacylglycerol that takes place in the endoplasmic reticulum. This second route may supplement this pathway. All membrane-localized enzymes are coloured dark green in the image. First, dihydroxyacetone phosphate (or glycerone phosphate) from glycolysis is used by the cytosolic enzyme glycerol-3-phosphate dehydrogenase [NAD(+)] to synthesize sn-glycerol 3-phosphate. Second, the mitochondrial outer membrane enzyme glycerol-3-phosphate acyltransferase esterifies an acyl-group to the sn-1 position of sn-glycerol 3-phosphate to form 1-acyl-sn-glycerol 3-phosphate (lysophosphatidic acid or LPA). Third, the enzyme 1-acyl-sn-glycerol-3-phosphate acyltransferase converts LPA into phosphatidic acid (PA or 1,2-diacyl-sn-glycerol 3-phosphate) by esterifying an acyl-group to the sn-2 position of the glycerol backbone. PA is then transferred to the inner mitochondrial membrane to continue cardiolipin synthesis. Fourth, magnesium-dependent phosphatidate cytidylyltransferase catalyzes the conversion of PA into CDP-diacylglycerol. Fifth, CDP-diacylglycerol--glycerol-3-phosphate 3-phosphatidyltransferase synthesizes phosphatidylglycerophosphate (PGP). Sixth, phosphatidylglycerophosphatase and protein-tyrosine phosphatase dephosphorylates PGP to form phosphatidylglycerol (PG). Last, cardiolipin synthase catalyzes the synthesis of cardiolipin by transferring a phosphatidyl group from a second CDP-diacylglycerol to PG. It requires a divalent metal cation cofactor. Newly synthesized cardiolipins undergo remodeling, a process carried out by the enzyme tafazzin. A mutated tafazzin gene disrupts this post-synthetic remodeling and causes Barth syndrome (BTHS), an X-linked human disease (PMID: 16973164). BTHS patients seem to lack acyl specificity and consequently, many potential cardiolipin species can exist (PMID: 16226238).

Reactions
1. NADH + Dihydroxyacetone phosphate + Hydrogen Ion => NAD + Glycerol 3-phosphate; catalysed by Glycerol-3-phosphate dehydrogenase [NAD(+)], cytoplasmic (GPD1)
2. Anteisotridecanoyl-CoA + Glycerol 3-phosphate => Coenzyme A + LPA(a-13:0/0:0); catalysed by Glycerol-3-phosphate acyltransferase 1, mitochondrial (GPAM)
3. Isoheptadecanoyl-CoA + LPA(a-13:0/0:0) => Coenzyme A + PA(a-13:0/i-17:0); catalysed by 1-acyl-sn-glycerol-3-phosphate acyltransferase epsilon (AGPAT5)
4. Cytidine triphosphate + PA(a-13:0/i-17:0) => CDP-DG(a-13:0/i-17:0) + Pyrophosphate; catalysed by Phosphatidate cytidylyltransferase 2 (CDS2); EC 2.7.7.41
5. CDP-DG(a-13:0/i-17:0) + Glycerol 3-phosphate => Cytidine monophosphate + PGP(a-13:0/i-17:0); catalysed by CDP-diacylglycerol--glycerol-3-phosphate 3-phosphatidyltransferase, mitochondrial (PGS1); EC 2.7.8.5
6. Water + PGP(a-13:0/i-17:0) => Phosphate + PG(a-13:0/i-17:0); catalysed by Phosphatidylglycerophosphatase and protein-tyrosine phosphatase 1 (PTPMT1)
7. CDP-DG(i-14:0/i-20:0) + PG(a-13:0/i-17:0) => Cytidine monophosphate + CL(a-13:0/i-17:0/i-14:0/i-20:0); catalysed by Cardiolipin synthase (CRLS1)

Linked pathways
Glycolysis via Dihydroxyacetone phosphate

Proteins
Phosphatidate cytidylyltransferase 2 (CDS2, O95674); Cardiolipin synthase (CRLS1, Q9UJA2); CDP-diacylglycerol--glycerol-3-phosphate 3-phosphatidyltransferase, mitochondrial (PGS1, Q32NB8); Glycerol-3-phosphate acyltransferase 1, mitochondrial (GPAM, Q9HCL2); Glycerol-3-phosphate dehydrogenase [NAD(+)], cytoplasmic (GPD1, P21695); Phosphatidylglycerophosphatase and protein-tyrosine phosphatase 1 (PTPMT1, Q8WUK0); 1-acyl-sn-glycerol-3-phosphate acyltransferase epsilon (AGPAT5, Q9NUQ2)

Metabolites
Anteisotridecanoyl-CoA; CDP-DG(a-13:0/i-17:0); CDP-DG(i-14:0/i-20:0); CL(a-13:0/i-17:0/i-14:0/i-20:0); Coenzyme A; Cytidine monophosphate; Cytidine triphosphate; Dihydroxyacetone phosphate; Glycerol 3-phosphate; Hydrogen Ion; Isoheptadecanoyl-CoA; LPA(a-13:0/0:0); NAD; NADH; PA(a-13:0/i-17:0); PG(a-13:0/i-17:0); PGP(a-13:0/i-17:0); Phosphate; Pyrophosphate; Water

References
PMID 16678169, PMID 21173190, PMID 22409430, PMID 18238778, PMID 16460752, PMID 24549054, PMID 7772607, PMID 14702039, PMID 17974005